Glycerolipid metabolism in an organism or community that the file does not name
Subsystem of NdisplodereJUm2807 (maureencarey/paradigm), a genome-scale metabolic model of an organism or community that the file does not name. It holds 87 reactions and 5 genes.
The model file names no subsystems; reactions are grouped by the subsystem or pathway that their identifiers have in BiGG, VMH, KEGG or MetaCyc, so a group may be only a fragment of its pathway.

1. Long-chain acyl-CoA synthetase (18:1(11Z))
   ATP + CoA + Octadecenoate (n-C18:1) → AMP + (11Z)-octadecenoyl-coa + Diphosphate  (cytoplasm)
   Genes: NEDG_00937-t36_1-p1

2. 1-octadec-11-enoyl-sn-glycerol 3-phosphate O-acyltransferase ((11Z)-C18:1) (CoA substrate)
   1-octadec-11-enoyl-sn-glycerol 3-phosphate + (11Z)-octadecenoyl-coa → CoA + 1-(11Z)-octadecenoyl,2-(11Z)-octadecenoyl-sn-glycerol 3-phosphate  (cytoplasm)
   Genes: NEDG_00629-t36_1-p1

3. Phospholipid: diacylglycerol acyltransferase (18:1(11Z))
   1,2-Diacyl-sn-glycerol (1,2-di-(9Z)-octadecenoyl, 18:1(9Z)/18:1(9Z)) + 1-(11Z)-octadecenoyl,2-(11Z)-octadecenoyl-sn-glycerol 3-phosphate → 1-octadec-11-enoyl-sn-glycerol 3-phosphate + Triacylglycerol (18:1(9Z)/18:1(9Z)/18:1(11Z))  (cytoplasm)
   Genes: NEDG_02190-t36_1-p1

4. 1-octadec-11-enoyl-sn-glycerol 3-phosphate O-acyltransferase (n-C16:0) (CoA substrate)
   1-octadec-11-enoyl-sn-glycerol 3-phosphate + Palmitoyl-CoA (n-C16:0CoA) → CoA + 1-(11Z)-octadecenoyl,2-hexadecanoyl-sn-glycerol 3-phosphate  (cytoplasm)
   Genes: NEDG_00629-t36_1-p1

5. Phospholipid: diacylglycerol acyltransferase (16:0)
   1,2-Diacyl-sn-glycerol (1-hexadecanoyl,2-(9Z)-octadecenoyl, 16:0/18:1(9Z)) + 1-(11Z)-octadecenoyl,2-hexadecanoyl-sn-glycerol 3-phosphate → 1-octadec-11-enoyl-sn-glycerol 3-phosphate + Triacylglycerol (16:0/18:1(9Z)/16:0)  (cytoplasm)
   Genes: NEDG_02190-t36_1-p1

6. 1-octadec-11-enoyl-sn-glycerol 3-phosphate O-acyltransferase ((9Z)-C18:1) (CoA substrate)
   1-octadec-11-enoyl-sn-glycerol 3-phosphate + (9Z)-octadecenoyl-coa → CoA + 1-(11Z)-octadecenoyl,2-(9Z)-octadecenoyl-sn-glycerol 3-phosphate  (cytoplasm)
   Genes: NEDG_00629-t36_1-p1

7. Phospholipid: diacylglycerol acyltransferase (18:1(9Z))
   1,2-Diacyl-sn-glycerol (1-hexadecanoyl,2-(9Z)-octadecenoyl, 16:0/18:1(9Z)) + 1-(11Z)-octadecenoyl,2-(9Z)-octadecenoyl-sn-glycerol 3-phosphate → 1-octadec-11-enoyl-sn-glycerol 3-phosphate + Triacylglycerol (16:0/18:1(9Z)/18:1(9Z))  (cytoplasm)
   Genes: NEDG_02190-t36_1-p1

8. 1-octadec-11-enoyl-sn-glycerol 3-phosphate O-acyltransferase (n-C16:0) (ACP substrate)
   1-octadec-11-enoyl-sn-glycerol 3-phosphate + Palmitoyl-ACP (n-C16:0ACP) → Acyl carrier protein + 1-(11Z)-octadecenoyl,2-hexadecanoyl-sn-glycerol 3-phosphate  (cytoplasm)
   Genes: NEDG_00629-t36_1-p1

9. Phospholipid: diacylglycerol acyltransferase (16:0)
   1,2-Diacyl-sn-glycerol (1-(11Z)-octadecenoyl,2-(9Z)-octadecenoyl, 18:1(11Z)/18:1(9Z)) + 1-(11Z)-octadecenoyl,2-hexadecanoyl-sn-glycerol 3-phosphate → 1-octadec-11-enoyl-sn-glycerol 3-phosphate + Triacylglycerol (18:1(11Z)/18:1(9Z)/16:0)  (cytoplasm)
   Genes: NEDG_02190-t36_1-p1

10. 1-octadec-11-enoyl-sn-glycerol 3-phosphate O-acyltransferase ((9Z)-C18:1) (ACP substrate)
   1-octadec-11-enoyl-sn-glycerol 3-phosphate + Cis-octadec-9-enoyl-[acyl-carrier protein] ((9Z)-n-C18:1) → Acyl carrier protein + 1-(11Z)-octadecenoyl,2-(9Z)-octadecenoyl-sn-glycerol 3-phosphate  (cytoplasm)
   Genes: NEDG_00629-t36_1-p1

11. Phospholipid: diacylglycerol acyltransferase (18:1(9Z))
   1,2-Diacyl-sn-glycerol (1-octadecanoyl,2-(9Z)-octadecenoyl, 18:0/18:1(9Z)) + 1-(11Z)-octadecenoyl,2-(9Z)-octadecenoyl-sn-glycerol 3-phosphate → 1-octadec-11-enoyl-sn-glycerol 3-phosphate + Triacylglycerol (18:0/18:1(9Z)/18:1(9Z))  (cytoplasm)
   Genes: NEDG_02190-t36_1-p1

12. Phospholipid: diacylglycerol acyltransferase (18:1(9Z))
   1,2-Diacyl-sn-glycerol (1-(11Z)-octadecenoyl,2-(9Z)-octadecenoyl, 18:1(11Z)/18:1(9Z)) + 1-(11Z)-octadecenoyl,2-(9Z)-octadecenoyl-sn-glycerol 3-phosphate → 1-octadec-11-enoyl-sn-glycerol 3-phosphate + Triacylglycerol (18:1(11Z)/18:1(9Z)/18:1(9Z))  (cytoplasm)
   Genes: NEDG_02190-t36_1-p1

13. Phospholipid: diacylglycerol acyltransferase (18:1(9Z))
   1,2-Diacyl-sn-glycerol (1,2-di-(9Z)-octadecenoyl, 18:1(9Z)/18:1(9Z)) + 1-(11Z)-octadecenoyl,2-(9Z)-octadecenoyl-sn-glycerol 3-phosphate → 1-octadec-11-enoyl-sn-glycerol 3-phosphate + Triacylglycerol (18:1(9Z)/18:1(9Z)/18:1(9Z))  (cytoplasm)
   Genes: NEDG_02190-t36_1-p1

14. Phospholipid: diacylglycerol acyltransferase (18:1(9Z))
   1,2-Diacyl-sn-glycerol (1-hexadecanoyl,2-(11Z)-octadecenoyl, 16:0/18:1(11Z)) + 1-(11Z)-octadecenoyl,2-(9Z)-octadecenoyl-sn-glycerol 3-phosphate → 1-octadec-11-enoyl-sn-glycerol 3-phosphate + Triacylglycerol (16:0/18:1(11Z)/18:1(9Z))  (cytoplasm)
   Genes: NEDG_02190-t36_1-p1

15. Phospholipid: diacylglycerol acyltransferase (18:1(9Z))
   1,2-Diacyl-sn-glycerol (1,2-di-(11Z)-octadecenoyl, 18:1(11Z)/18:1(11Z)) + 1-(11Z)-octadecenoyl,2-(9Z)-octadecenoyl-sn-glycerol 3-phosphate → 1-octadec-11-enoyl-sn-glycerol 3-phosphate + Triacylglycerol (18:1(11Z)/18:1(11Z)/18:1(9Z))  (cytoplasm)
   Genes: NEDG_02190-t36_1-p1

16. Phospholipid: diacylglycerol acyltransferase (18:1(9Z))
   1,2-Diacyl-sn-glycerol (1-(9Z)-octadecenoyl,2-(11Z)-octadecenoyl, 18:1(9Z)/18:1(11Z)) + 1-(11Z)-octadecenoyl,2-(9Z)-octadecenoyl-sn-glycerol 3-phosphate → 1-octadec-11-enoyl-sn-glycerol 3-phosphate + Triacylglycerol (18:1(9Z)/18:1(11Z)/18:1(9Z))  (cytoplasm)
   Genes: NEDG_02190-t36_1-p1

17. Phospholipid: diacylglycerol acyltransferase (16:0)
   1,2-Diacyl-sn-glycerol (1-(9Z)-octadecenoyl,2-(11Z)-octadecenoyl, 18:1(9Z)/18:1(11Z)) + 1-(11Z)-octadecenoyl,2-hexadecanoyl-sn-glycerol 3-phosphate → 1-octadec-11-enoyl-sn-glycerol 3-phosphate + Triacylglycerol (18:1(9Z)/18:1(11Z)/16:0)  (cytoplasm)
   Genes: NEDG_02190-t36_1-p1

18. Phospholipid: diacylglycerol acyltransferase (16:0)
   1,2-Diacyl-sn-glycerol (1-hexadecanoyl,2-(11Z)-octadecenoyl, 16:0/18:1(11Z)) + 1-(11Z)-octadecenoyl,2-hexadecanoyl-sn-glycerol 3-phosphate → 1-octadec-11-enoyl-sn-glycerol 3-phosphate + Triacylglycerol (16:0/18:1(11Z)/16:0)  (cytoplasm)
   Genes: NEDG_02190-t36_1-p1

19. Phospholipid: diacylglycerol acyltransferase (16:0)
   1,2-Diacyl-sn-glycerol (1,2-di-(11Z)-octadecenoyl, 18:1(11Z)/18:1(11Z)) + 1-(11Z)-octadecenoyl,2-hexadecanoyl-sn-glycerol 3-phosphate → 1-octadec-11-enoyl-sn-glycerol 3-phosphate + Triacylglycerol (18:1(11Z)/18:1(11Z)/16:0)  (cytoplasm)
   Genes: NEDG_02190-t36_1-p1

20. Phospholipid: diacylglycerol acyltransferase (16:0)
   1,2-Diacyl-sn-glycerol (1,2-di-(9Z)-octadecenoyl, 18:1(9Z)/18:1(9Z)) + 1-(11Z)-octadecenoyl,2-hexadecanoyl-sn-glycerol 3-phosphate → 1-octadec-11-enoyl-sn-glycerol 3-phosphate + Triacylglycerol (18:1(9Z)/18:1(9Z)/16:0)  (cytoplasm)
   Genes: NEDG_02190-t36_1-p1

21. Phospholipid: diacylglycerol acyltransferase (16:0)
   1,2-Diacyl-sn-glycerol (1-octadecanoyl,2-(9Z)-octadecenoyl, 18:0/18:1(9Z)) + 1-(11Z)-octadecenoyl,2-hexadecanoyl-sn-glycerol 3-phosphate → 1-octadec-11-enoyl-sn-glycerol 3-phosphate + Triacylglycerol (18:0/18:1(9Z)/16:0)  (cytoplasm)
   Genes: NEDG_02190-t36_1-p1

22. Phospholipid: diacylglycerol acyltransferase (18:1(11Z))
   1,2-Diacyl-sn-glycerol (1-hexadecanoyl,2-(9Z)-octadecenoyl, 16:0/18:1(9Z)) + 1-(11Z)-octadecenoyl,2-(11Z)-octadecenoyl-sn-glycerol 3-phosphate → 1-octadec-11-enoyl-sn-glycerol 3-phosphate + Triacylglycerol (16:0/18:1(9Z)/18:1(11Z))  (cytoplasm)
   Genes: NEDG_02190-t36_1-p1

23. Phospholipid: diacylglycerol acyltransferase (18:1(11Z))
   1,2-Diacyl-sn-glycerol (1,2-di-(11Z)-octadecenoyl, 18:1(11Z)/18:1(11Z)) + 1-(11Z)-octadecenoyl,2-(11Z)-octadecenoyl-sn-glycerol 3-phosphate → 1-octadec-11-enoyl-sn-glycerol 3-phosphate + Triacylglycerol (18:1(11Z)/18:1(11Z)/18:1(11Z))  (cytoplasm)
   Genes: NEDG_02190-t36_1-p1

24. Phospholipid: diacylglycerol acyltransferase (18:1(11Z))
   1,2-Diacyl-sn-glycerol (1-hexadecanoyl,2-(11Z)-octadecenoyl, 16:0/18:1(11Z)) + 1-(11Z)-octadecenoyl,2-(11Z)-octadecenoyl-sn-glycerol 3-phosphate → 1-octadec-11-enoyl-sn-glycerol 3-phosphate + Triacylglycerol (16:0/18:1(11Z)/18:1(11Z))  (cytoplasm)
   Genes: NEDG_02190-t36_1-p1

25. Phospholipid: diacylglycerol acyltransferase (18:1(11Z))
   1,2-Diacyl-sn-glycerol (1-(11Z)-octadecenoyl,2-(9Z)-octadecenoyl, 18:1(11Z)/18:1(9Z)) + 1-(11Z)-octadecenoyl,2-(11Z)-octadecenoyl-sn-glycerol 3-phosphate → 1-octadec-11-enoyl-sn-glycerol 3-phosphate + Triacylglycerol (18:1(11Z)/18:1(9Z)/18:1(11Z))  (cytoplasm)
   Genes: NEDG_02190-t36_1-p1

26. Phospholipid: diacylglycerol acyltransferase (18:1(11Z))
   1,2-Diacyl-sn-glycerol (1-octadecanoyl,2-(9Z)-octadecenoyl, 18:0/18:1(9Z)) + 1-(11Z)-octadecenoyl,2-(11Z)-octadecenoyl-sn-glycerol 3-phosphate → 1-octadec-11-enoyl-sn-glycerol 3-phosphate + Triacylglycerol (18:0/18:1(9Z)/18:1(11Z))  (cytoplasm)
   Genes: NEDG_02190-t36_1-p1

27. Phospholipid: diacylglycerol acyltransferase (18:1(11Z))
   1,2-Diacyl-sn-glycerol (1-(9Z)-octadecenoyl,2-(11Z)-octadecenoyl, 18:1(9Z)/18:1(11Z)) + 1-(11Z)-octadecenoyl,2-(11Z)-octadecenoyl-sn-glycerol 3-phosphate → 1-octadec-11-enoyl-sn-glycerol 3-phosphate + Triacylglycerol (18:1(9Z)/18:1(11Z)/18:1(11Z))  (cytoplasm)
   Genes: NEDG_02190-t36_1-p1

28. 1-octadec-9-enoyl-sn-glycerol 3-phosphateO-acyltransferase ((11Z)-C18:1) (CoA substrate)
   1-octadec-9-enoyl-sn-glycerol 3-phosphate + (11Z)-octadecenoyl-coa → CoA + 1-(9Z)-octadecenoyl,2-(11Z)-octadecenoyl-sn-glycerol 3-phosphate  (cytoplasm)
   Genes: NEDG_00629-t36_1-p1

29. Phospholipid: diacylglycerol acyltransferase (18:1(11Z))
   1,2-Diacyl-sn-glycerol (1,2-di-(9Z)-octadecenoyl, 18:1(9Z)/18:1(9Z)) + 1-(9Z)-octadecenoyl,2-(11Z)-octadecenoyl-sn-glycerol 3-phosphate → 1-octadec-9-enoyl-sn-glycerol 3-phosphate + Triacylglycerol (18:1(9Z)/18:1(9Z)/18:1(11Z))  (cytoplasm)
   Genes: NEDG_02190-t36_1-p1

30. 1-octadec-9-enoyl-sn-glycerol 3-phosphateO-acyltransferase (n-C16:0) (CoA substrate)
   1-octadec-9-enoyl-sn-glycerol 3-phosphate + Palmitoyl-CoA (n-C16:0CoA) → CoA + 1-(9Z)-octadecenoyl,2-hexadecanoyl-sn-glycerol 3-phosphate  (cytoplasm)
   Genes: NEDG_00629-t36_1-p1

31. Phospholipid: diacylglycerol acyltransferase (16:0)
   1,2-Diacyl-sn-glycerol (1-(11Z)-octadecenoyl,2-(9Z)-octadecenoyl, 18:1(11Z)/18:1(9Z)) + 1-(9Z)-octadecenoyl,2-hexadecanoyl-sn-glycerol 3-phosphate → 1-octadec-9-enoyl-sn-glycerol 3-phosphate + Triacylglycerol (18:1(11Z)/18:1(9Z)/16:0)  (cytoplasm)
   Genes: NEDG_02190-t36_1-p1

32. 1-octadec-9-enoyl-sn-glycerol 3-phosphateO-acyltransferase ((9Z)-C18:1) (CoA substrate)
   1-octadec-9-enoyl-sn-glycerol 3-phosphate + (9Z)-octadecenoyl-coa → CoA + 1,2-di-(9Z)-octadecenoyl-sn-glycerol 3-phosphate  (cytoplasm)
   Genes: NEDG_00629-t36_1-p1

33. Phospholipid: diacylglycerol acyltransferase (18:1(9Z))
   1,2-Diacyl-sn-glycerol (1-hexadecanoyl,2-(11Z)-octadecenoyl, 16:0/18:1(11Z)) + 1,2-di-(9Z)-octadecenoyl-sn-glycerol 3-phosphate → 1-octadec-9-enoyl-sn-glycerol 3-phosphate + Triacylglycerol (16:0/18:1(11Z)/18:1(9Z))  (cytoplasm)
   Genes: NEDG_02190-t36_1-p1

34. 1-octadec-9-enoyl-sn-glycerol 3-phosphateO-acyltransferase ((9Z)-C18:1) (ACP substrate)
   1-octadec-9-enoyl-sn-glycerol 3-phosphate + Cis-octadec-9-enoyl-[acyl-carrier protein] ((9Z)-n-C18:1) → Acyl carrier protein + 1,2-di-(9Z)-octadecenoyl-sn-glycerol 3-phosphate  (cytoplasm)
   Genes: NEDG_00629-t36_1-p1

35. Phospholipid: diacylglycerol acyltransferase (18:1(9Z))
   1,2-Diacyl-sn-glycerol (1-hexadecanoyl,2-(9Z)-octadecenoyl, 16:0/18:1(9Z)) + 1,2-di-(9Z)-octadecenoyl-sn-glycerol 3-phosphate → 1-octadec-9-enoyl-sn-glycerol 3-phosphate + Triacylglycerol (16:0/18:1(9Z)/18:1(9Z))  (cytoplasm)
   Genes: NEDG_02190-t36_1-p1

36. 1-octadec-9-enoyl-sn-glycerol 3-phosphateO-acyltransferase ((11Z)-C18:1) (ACP substrate)
   1-octadec-9-enoyl-sn-glycerol 3-phosphate + Cis-octadec-11-enoyl-[acyl-carrier protein] (n-C18:1) → Acyl carrier protein + 1-(9Z)-octadecenoyl,2-(11Z)-octadecenoyl-sn-glycerol 3-phosphate  (cytoplasm)
   Genes: NEDG_00629-t36_1-p1

37. Phospholipid: diacylglycerol acyltransferase (18:1(11Z))
   1,2-Diacyl-sn-glycerol (1-hexadecanoyl,2-(9Z)-octadecenoyl, 16:0/18:1(9Z)) + 1-(9Z)-octadecenoyl,2-(11Z)-octadecenoyl-sn-glycerol 3-phosphate → 1-octadec-9-enoyl-sn-glycerol 3-phosphate + Triacylglycerol (16:0/18:1(9Z)/18:1(11Z))  (cytoplasm)
   Genes: NEDG_02190-t36_1-p1

38. Phospholipid: diacylglycerol acyltransferase (18:1(11Z))
   1,2-Diacyl-sn-glycerol (1-(11Z)-octadecenoyl,2-(9Z)-octadecenoyl, 18:1(11Z)/18:1(9Z)) + 1-(9Z)-octadecenoyl,2-(11Z)-octadecenoyl-sn-glycerol 3-phosphate → 1-octadec-9-enoyl-sn-glycerol 3-phosphate + Triacylglycerol (18:1(11Z)/18:1(9Z)/18:1(11Z))  (cytoplasm)
   Genes: NEDG_02190-t36_1-p1

39. Phospholipid: diacylglycerol acyltransferase (18:1(11Z))
   1,2-Diacyl-sn-glycerol (1-(9Z)-octadecenoyl,2-(11Z)-octadecenoyl, 18:1(9Z)/18:1(11Z)) + 1-(9Z)-octadecenoyl,2-(11Z)-octadecenoyl-sn-glycerol 3-phosphate → 1-octadec-9-enoyl-sn-glycerol 3-phosphate + Triacylglycerol (18:1(9Z)/18:1(11Z)/18:1(11Z))  (cytoplasm)
   Genes: NEDG_02190-t36_1-p1

40. Phospholipid: diacylglycerol acyltransferase (18:1(11Z))
   1,2-Diacyl-sn-glycerol (1-hexadecanoyl,2-(11Z)-octadecenoyl, 16:0/18:1(11Z)) + 1-(9Z)-octadecenoyl,2-(11Z)-octadecenoyl-sn-glycerol 3-phosphate → 1-octadec-9-enoyl-sn-glycerol 3-phosphate + Triacylglycerol (16:0/18:1(11Z)/18:1(11Z))  (cytoplasm)
   Genes: NEDG_02190-t36_1-p1

41. Phospholipid: diacylglycerol acyltransferase (18:1(11Z))
   1,2-Diacyl-sn-glycerol (1-octadecanoyl,2-(9Z)-octadecenoyl, 18:0/18:1(9Z)) + 1-(9Z)-octadecenoyl,2-(11Z)-octadecenoyl-sn-glycerol 3-phosphate → 1-octadec-9-enoyl-sn-glycerol 3-phosphate + Triacylglycerol (18:0/18:1(9Z)/18:1(11Z))  (cytoplasm)
   Genes: NEDG_02190-t36_1-p1

42. Phospholipid: diacylglycerol acyltransferase (18:1(11Z))
   1,2-Diacyl-sn-glycerol (1,2-di-(11Z)-octadecenoyl, 18:1(11Z)/18:1(11Z)) + 1-(9Z)-octadecenoyl,2-(11Z)-octadecenoyl-sn-glycerol 3-phosphate → 1-octadec-9-enoyl-sn-glycerol 3-phosphate + Triacylglycerol (18:1(11Z)/18:1(11Z)/18:1(11Z))  (cytoplasm)
   Genes: NEDG_02190-t36_1-p1

43. Phospholipid: diacylglycerol acyltransferase (18:1(9Z))
   1,2-Diacyl-sn-glycerol (1-(9Z)-octadecenoyl,2-(11Z)-octadecenoyl, 18:1(9Z)/18:1(11Z)) + 1,2-di-(9Z)-octadecenoyl-sn-glycerol 3-phosphate → 1-octadec-9-enoyl-sn-glycerol 3-phosphate + Triacylglycerol (18:1(9Z)/18:1(11Z)/18:1(9Z))  (cytoplasm)
   Genes: NEDG_02190-t36_1-p1

44. Phospholipid: diacylglycerol acyltransferase (18:1(9Z))
   1,2-Diacyl-sn-glycerol (1,2-di-(11Z)-octadecenoyl, 18:1(11Z)/18:1(11Z)) + 1,2-di-(9Z)-octadecenoyl-sn-glycerol 3-phosphate → 1-octadec-9-enoyl-sn-glycerol 3-phosphate + Triacylglycerol (18:1(11Z)/18:1(11Z)/18:1(9Z))  (cytoplasm)
   Genes: NEDG_02190-t36_1-p1

45. Phospholipid: diacylglycerol acyltransferase (18:1(9Z))
   1,2-Diacyl-sn-glycerol (1-(11Z)-octadecenoyl,2-(9Z)-octadecenoyl, 18:1(11Z)/18:1(9Z)) + 1,2-di-(9Z)-octadecenoyl-sn-glycerol 3-phosphate → 1-octadec-9-enoyl-sn-glycerol 3-phosphate + Triacylglycerol (18:1(11Z)/18:1(9Z)/18:1(9Z))  (cytoplasm)
   Genes: NEDG_02190-t36_1-p1

46. Phospholipid: diacylglycerol acyltransferase (18:1(9Z))
   1,2-Diacyl-sn-glycerol (1,2-di-(9Z)-octadecenoyl, 18:1(9Z)/18:1(9Z)) + 1,2-di-(9Z)-octadecenoyl-sn-glycerol 3-phosphate → 1-octadec-9-enoyl-sn-glycerol 3-phosphate + Triacylglycerol (18:1(9Z)/18:1(9Z)/18:1(9Z))  (cytoplasm)
   Genes: NEDG_02190-t36_1-p1

47. Phospholipid: diacylglycerol acyltransferase (18:1(9Z))
   1,2-Diacyl-sn-glycerol (1-octadecanoyl,2-(9Z)-octadecenoyl, 18:0/18:1(9Z)) + 1,2-di-(9Z)-octadecenoyl-sn-glycerol 3-phosphate → 1-octadec-9-enoyl-sn-glycerol 3-phosphate + Triacylglycerol (18:0/18:1(9Z)/18:1(9Z))  (cytoplasm)
   Genes: NEDG_02190-t36_1-p1

48. Phospholipid: diacylglycerol acyltransferase (16:0)
   1,2-Diacyl-sn-glycerol (1-hexadecanoyl,2-(11Z)-octadecenoyl, 16:0/18:1(11Z)) + 1-(9Z)-octadecenoyl,2-hexadecanoyl-sn-glycerol 3-phosphate → 1-octadec-9-enoyl-sn-glycerol 3-phosphate + Triacylglycerol (16:0/18:1(11Z)/16:0)  (cytoplasm)
   Genes: NEDG_02190-t36_1-p1

49. Phospholipid: diacylglycerol acyltransferase (16:0)
   1,2-Diacyl-sn-glycerol (1-(9Z)-octadecenoyl,2-(11Z)-octadecenoyl, 18:1(9Z)/18:1(11Z)) + 1-(9Z)-octadecenoyl,2-hexadecanoyl-sn-glycerol 3-phosphate → 1-octadec-9-enoyl-sn-glycerol 3-phosphate + Triacylglycerol (18:1(9Z)/18:1(11Z)/16:0)  (cytoplasm)
   Genes: NEDG_02190-t36_1-p1

50. Phospholipid: diacylglycerol acyltransferase (16:0)
   1,2-Diacyl-sn-glycerol (1-hexadecanoyl,2-(9Z)-octadecenoyl, 16:0/18:1(9Z)) + 1-(9Z)-octadecenoyl,2-hexadecanoyl-sn-glycerol 3-phosphate → 1-octadec-9-enoyl-sn-glycerol 3-phosphate + Triacylglycerol (16:0/18:1(9Z)/16:0)  (cytoplasm)
   Genes: NEDG_02190-t36_1-p1

51. Phospholipid: diacylglycerol acyltransferase (16:0)
   1,2-Diacyl-sn-glycerol (1-octadecanoyl,2-(9Z)-octadecenoyl, 18:0/18:1(9Z)) + 1-(9Z)-octadecenoyl,2-hexadecanoyl-sn-glycerol 3-phosphate → 1-octadec-9-enoyl-sn-glycerol 3-phosphate + Triacylglycerol (18:0/18:1(9Z)/16:0)  (cytoplasm)
   Genes: NEDG_02190-t36_1-p1

52. Phospholipid: diacylglycerol acyltransferase (16:0)
   1,2-Diacyl-sn-glycerol (1,2-di-(11Z)-octadecenoyl, 18:1(11Z)/18:1(11Z)) + 1-(9Z)-octadecenoyl,2-hexadecanoyl-sn-glycerol 3-phosphate → 1-octadec-9-enoyl-sn-glycerol 3-phosphate + Triacylglycerol (18:1(11Z)/18:1(11Z)/16:0)  (cytoplasm)
   Genes: NEDG_02190-t36_1-p1

53. Phospholipid: diacylglycerol acyltransferase (16:0)
   1,2-Diacyl-sn-glycerol (1,2-di-(9Z)-octadecenoyl, 18:1(9Z)/18:1(9Z)) + 1-(9Z)-octadecenoyl,2-hexadecanoyl-sn-glycerol 3-phosphate → 1-octadec-9-enoyl-sn-glycerol 3-phosphate + Triacylglycerol (18:1(9Z)/18:1(9Z)/16:0)  (cytoplasm)
   Genes: NEDG_02190-t36_1-p1

54. Glycerol-3-phosphate: acyl-coa acyltransferase (18:1(11Z))
   Glycerol 3-phosphate + (11Z)-octadecenoyl-coa → 1-octadec-11-enoyl-sn-glycerol 3-phosphate + CoA  (cytoplasm)
   Genes: NEDG_01681-t36_1-p1

55. 1-hexadecanoyl-sn-glycerol 3-phosphate O-acyltransferase ((11Z)-C18:1) (CoA substrate)
   1-hexadecanoyl-sn-glycerol 3-phosphate + (11Z)-octadecenoyl-coa → CoA + 1-hexadecanoyl,2-(11Z)-octadecenoyl-sn-glycerol 3-phosphate  (cytoplasm)
   Genes: NEDG_00629-t36_1-p1

56. Phospholipid: diacylglycerol acyltransferase (18:1(11Z))
   1,2-Diacyl-sn-glycerol (1-hexadecanoyl,2-(9Z)-octadecenoyl, 16:0/18:1(9Z)) + 1-hexadecanoyl,2-(11Z)-octadecenoyl-sn-glycerol 3-phosphate → 1-hexadecanoyl-sn-glycerol 3-phosphate + Triacylglycerol (16:0/18:1(9Z)/18:1(11Z))  (cytoplasm)
   Genes: NEDG_02190-t36_1-p1

57. 1-hexadecanoyl-sn-glycerol 3-phosphate O-acyltransferase ((9Z)-C18:1) (CoA substrate)
   1-hexadecanoyl-sn-glycerol 3-phosphate + (9Z)-octadecenoyl-coa → CoA + 1-hexadecanoyl,2-(9Z)-octadecenoyl-sn-glycerol 3-phosphate  (cytoplasm)
   Genes: NEDG_00629-t36_1-p1

58. Phospholipid: diacylglycerol acyltransferase (18:1(9Z))
   1,2-Diacyl-sn-glycerol (1-(9Z)-octadecenoyl,2-(11Z)-octadecenoyl, 18:1(9Z)/18:1(11Z)) + 1-hexadecanoyl,2-(9Z)-octadecenoyl-sn-glycerol 3-phosphate → 1-hexadecanoyl-sn-glycerol 3-phosphate + Triacylglycerol (18:1(9Z)/18:1(11Z)/18:1(9Z))  (cytoplasm)
   Genes: NEDG_02190-t36_1-p1

59. 1-hexadecanoyl-sn-glycerol 3-phosphate O-acyltransferase ((9Z)-C18:1) (ACP substrate)
   1-hexadecanoyl-sn-glycerol 3-phosphate + Cis-octadec-9-enoyl-[acyl-carrier protein] ((9Z)-n-C18:1) → Acyl carrier protein + 1-hexadecanoyl,2-(9Z)-octadecenoyl-sn-glycerol 3-phosphate  (cytoplasm)
   Genes: NEDG_00629-t36_1-p1

60. Phospholipid: diacylglycerol acyltransferase (18:1(9Z))
   1,2-Diacyl-sn-glycerol (1-(11Z)-octadecenoyl,2-(9Z)-octadecenoyl, 18:1(11Z)/18:1(9Z)) + 1-hexadecanoyl,2-(9Z)-octadecenoyl-sn-glycerol 3-phosphate → 1-hexadecanoyl-sn-glycerol 3-phosphate + Triacylglycerol (18:1(11Z)/18:1(9Z)/18:1(9Z))  (cytoplasm)
   Genes: NEDG_02190-t36_1-p1

61. Phospholipid: diacylglycerol acyltransferase (18:1(9Z))
   1,2-Diacyl-sn-glycerol (1,2-di-(9Z)-octadecenoyl, 18:1(9Z)/18:1(9Z)) + 1-hexadecanoyl,2-(9Z)-octadecenoyl-sn-glycerol 3-phosphate → 1-hexadecanoyl-sn-glycerol 3-phosphate + Triacylglycerol (18:1(9Z)/18:1(9Z)/18:1(9Z))  (cytoplasm)
   Genes: NEDG_02190-t36_1-p1

62. Phospholipid: diacylglycerol acyltransferase (18:1(9Z))
   1,2-Diacyl-sn-glycerol (1-hexadecanoyl,2-(11Z)-octadecenoyl, 16:0/18:1(11Z)) + 1-hexadecanoyl,2-(9Z)-octadecenoyl-sn-glycerol 3-phosphate → 1-hexadecanoyl-sn-glycerol 3-phosphate + Triacylglycerol (16:0/18:1(11Z)/18:1(9Z))  (cytoplasm)
   Genes: NEDG_02190-t36_1-p1

63. Phospholipid: diacylglycerol acyltransferase (18:1(9Z))
   1,2-Diacyl-sn-glycerol (1-hexadecanoyl,2-(9Z)-octadecenoyl, 16:0/18:1(9Z)) + 1-hexadecanoyl,2-(9Z)-octadecenoyl-sn-glycerol 3-phosphate → 1-hexadecanoyl-sn-glycerol 3-phosphate + Triacylglycerol (16:0/18:1(9Z)/18:1(9Z))  (cytoplasm)
   Genes: NEDG_02190-t36_1-p1

64. Phospholipid: diacylglycerol acyltransferase (18:1(9Z))
   1,2-Diacyl-sn-glycerol (1-octadecanoyl,2-(9Z)-octadecenoyl, 18:0/18:1(9Z)) + 1-hexadecanoyl,2-(9Z)-octadecenoyl-sn-glycerol 3-phosphate → 1-hexadecanoyl-sn-glycerol 3-phosphate + Triacylglycerol (18:0/18:1(9Z)/18:1(9Z))  (cytoplasm)
   Genes: NEDG_02190-t36_1-p1

65. Phospholipid: diacylglycerol acyltransferase (18:1(9Z))
   1,2-Diacyl-sn-glycerol (1,2-di-(11Z)-octadecenoyl, 18:1(11Z)/18:1(11Z)) + 1-hexadecanoyl,2-(9Z)-octadecenoyl-sn-glycerol 3-phosphate → 1-hexadecanoyl-sn-glycerol 3-phosphate + Triacylglycerol (18:1(11Z)/18:1(11Z)/18:1(9Z))  (cytoplasm)
   Genes: NEDG_02190-t36_1-p1

66. Phospholipid: diacylglycerol acyltransferase (18:1(11Z))
   1,2-Diacyl-sn-glycerol (1-(11Z)-octadecenoyl,2-(9Z)-octadecenoyl, 18:1(11Z)/18:1(9Z)) + 1-hexadecanoyl,2-(11Z)-octadecenoyl-sn-glycerol 3-phosphate → 1-hexadecanoyl-sn-glycerol 3-phosphate + Triacylglycerol (18:1(11Z)/18:1(9Z)/18:1(11Z))  (cytoplasm)
   Genes: NEDG_02190-t36_1-p1

67. Phospholipid: diacylglycerol acyltransferase (18:1(11Z))
   1,2-Diacyl-sn-glycerol (1,2-di-(9Z)-octadecenoyl, 18:1(9Z)/18:1(9Z)) + 1-hexadecanoyl,2-(11Z)-octadecenoyl-sn-glycerol 3-phosphate → 1-hexadecanoyl-sn-glycerol 3-phosphate + Triacylglycerol (18:1(9Z)/18:1(9Z)/18:1(11Z))  (cytoplasm)
   Genes: NEDG_02190-t36_1-p1

68. Phospholipid: diacylglycerol acyltransferase (18:1(11Z))
   1,2-Diacyl-sn-glycerol (1-octadecanoyl,2-(9Z)-octadecenoyl, 18:0/18:1(9Z)) + 1-hexadecanoyl,2-(11Z)-octadecenoyl-sn-glycerol 3-phosphate → 1-hexadecanoyl-sn-glycerol 3-phosphate + Triacylglycerol (18:0/18:1(9Z)/18:1(11Z))  (cytoplasm)
   Genes: NEDG_02190-t36_1-p1

69. Phospholipid: diacylglycerol acyltransferase (18:1(11Z))
   1,2-Diacyl-sn-glycerol (1-hexadecanoyl,2-(11Z)-octadecenoyl, 16:0/18:1(11Z)) + 1-hexadecanoyl,2-(11Z)-octadecenoyl-sn-glycerol 3-phosphate → 1-hexadecanoyl-sn-glycerol 3-phosphate + Triacylglycerol (16:0/18:1(11Z)/18:1(11Z))  (cytoplasm)
   Genes: NEDG_02190-t36_1-p1

70. Phospholipid: diacylglycerol acyltransferase (18:1(11Z))
   1,2-Diacyl-sn-glycerol (1-(9Z)-octadecenoyl,2-(11Z)-octadecenoyl, 18:1(9Z)/18:1(11Z)) + 1-hexadecanoyl,2-(11Z)-octadecenoyl-sn-glycerol 3-phosphate → 1-hexadecanoyl-sn-glycerol 3-phosphate + Triacylglycerol (18:1(9Z)/18:1(11Z)/18:1(11Z))  (cytoplasm)
   Genes: NEDG_02190-t36_1-p1

71. Phospholipid: diacylglycerol acyltransferase (18:1(11Z))
   1,2-Diacyl-sn-glycerol (1,2-di-(11Z)-octadecenoyl, 18:1(11Z)/18:1(11Z)) + 1-hexadecanoyl,2-(11Z)-octadecenoyl-sn-glycerol 3-phosphate → 1-hexadecanoyl-sn-glycerol 3-phosphate + Triacylglycerol (18:1(11Z)/18:1(11Z)/18:1(11Z))  (cytoplasm)
   Genes: NEDG_02190-t36_1-p1

72. Glycerol-3-phosphate: acyl-coa acyltransferase (16:0), EC 2.3.1.15
   Glycerol 3-phosphate + Palmitoyl-CoA (n-C16:0CoA) → 1-hexadecanoyl-sn-glycerol 3-phosphate + CoA  (cytoplasm)
   Genes: NEDG_01681-t36_1-p1

73. Phosphatidylcholine diacylglycerol acyltransferase
   1 2 Diacylglycerol yeast specific + Phosphatidylcholine yeast specific → 1 Acyl sn glycerol 3 phosphocholine yeast specific + Triglyceride yeast specific  (cytoplasm)
   Genes: NEDG_02190-t36_1-p1

74. Long-chain acyl-CoA synthetase (18:1(9Z))
   ATP + CoA + Octadecenoate (18:1(9Z)) → AMP + (9Z)-octadecenoyl-coa + Diphosphate  (cytoplasm)
   Genes: NEDG_00937-t36_1-p1

75. Glycerol-3-phosphate: acyl-coa acyltransferase (18:1(9Z))
   Glycerol 3-phosphate + (9Z)-octadecenoyl-coa → 1-octadec-9-enoyl-sn-glycerol 3-phosphate + CoA  (cytoplasm)
   Genes: NEDG_01681-t36_1-p1

76. 1-octadecanoyl-sn-glycerol 3-phosphate O-acyltransferase ((9Z)-C18:1) (CoA substrate)
   1-octadecanoyl-sn-glycerol 3-phosphate + (9Z)-octadecenoyl-coa → CoA + 1-octadecanoyl,2-(9Z)-octadecenoyl-sn-glycerol 3-phosphate  (cytoplasm)
   Genes: NEDG_00629-t36_1-p1

77. Phospholipid: diacylglycerol acyltransferase (18:1(9Z))
   1,2-Diacyl-sn-glycerol (1-hexadecanoyl,2-(11Z)-octadecenoyl, 16:0/18:1(11Z)) + 1-octadecanoyl,2-(9Z)-octadecenoyl-sn-glycerol 3-phosphate → 1-octadecanoyl-sn-glycerol 3-phosphate + Triacylglycerol (16:0/18:1(11Z)/18:1(9Z))  (cytoplasm)
   Genes: NEDG_02190-t36_1-p1

78. 1-octadecanoyl-sn-glycerol 3-phosphate O-acyltransferase ((9Z)-C18:1) (ACP substrate)
   1-octadecanoyl-sn-glycerol 3-phosphate + Cis-octadec-9-enoyl-[acyl-carrier protein] ((9Z)-n-C18:1) → Acyl carrier protein + 1-octadecanoyl,2-(9Z)-octadecenoyl-sn-glycerol 3-phosphate  (cytoplasm)
   Genes: NEDG_00629-t36_1-p1

79. Phospholipid: diacylglycerol acyltransferase (18:1(9Z))
   1,2-Diacyl-sn-glycerol (1-(9Z)-octadecenoyl,2-(11Z)-octadecenoyl, 18:1(9Z)/18:1(11Z)) + 1-octadecanoyl,2-(9Z)-octadecenoyl-sn-glycerol 3-phosphate → 1-octadecanoyl-sn-glycerol 3-phosphate + Triacylglycerol (18:1(9Z)/18:1(11Z)/18:1(9Z))  (cytoplasm)
   Genes: NEDG_02190-t36_1-p1

80. Phospholipid: diacylglycerol acyltransferase (18:1(9Z))
   1,2-Diacyl-sn-glycerol (1,2-di-(9Z)-octadecenoyl, 18:1(9Z)/18:1(9Z)) + 1-octadecanoyl,2-(9Z)-octadecenoyl-sn-glycerol 3-phosphate → 1-octadecanoyl-sn-glycerol 3-phosphate + Triacylglycerol (18:1(9Z)/18:1(9Z)/18:1(9Z))  (cytoplasm)
   Genes: NEDG_02190-t36_1-p1

81. Phospholipid: diacylglycerol acyltransferase (18:1(9Z))
   1,2-Diacyl-sn-glycerol (1-octadecanoyl,2-(9Z)-octadecenoyl, 18:0/18:1(9Z)) + 1-octadecanoyl,2-(9Z)-octadecenoyl-sn-glycerol 3-phosphate → 1-octadecanoyl-sn-glycerol 3-phosphate + Triacylglycerol (18:0/18:1(9Z)/18:1(9Z))  (cytoplasm)
   Genes: NEDG_02190-t36_1-p1

82. Phospholipid: diacylglycerol acyltransferase (18:1(9Z))
   1,2-Diacyl-sn-glycerol (1-hexadecanoyl,2-(9Z)-octadecenoyl, 16:0/18:1(9Z)) + 1-octadecanoyl,2-(9Z)-octadecenoyl-sn-glycerol 3-phosphate → 1-octadecanoyl-sn-glycerol 3-phosphate + Triacylglycerol (16:0/18:1(9Z)/18:1(9Z))  (cytoplasm)
   Genes: NEDG_02190-t36_1-p1

83. Phospholipid: diacylglycerol acyltransferase (18:1(9Z))
   1,2-Diacyl-sn-glycerol (1,2-di-(11Z)-octadecenoyl, 18:1(11Z)/18:1(11Z)) + 1-octadecanoyl,2-(9Z)-octadecenoyl-sn-glycerol 3-phosphate → 1-octadecanoyl-sn-glycerol 3-phosphate + Triacylglycerol (18:1(11Z)/18:1(11Z)/18:1(9Z))  (cytoplasm)
   Genes: NEDG_02190-t36_1-p1

84. Phospholipid: diacylglycerol acyltransferase (18:1(9Z))
   1,2-Diacyl-sn-glycerol (1-(11Z)-octadecenoyl,2-(9Z)-octadecenoyl, 18:1(11Z)/18:1(9Z)) + 1-octadecanoyl,2-(9Z)-octadecenoyl-sn-glycerol 3-phosphate → 1-octadecanoyl-sn-glycerol 3-phosphate + Triacylglycerol (18:1(11Z)/18:1(9Z)/18:1(9Z))  (cytoplasm)
   Genes: NEDG_02190-t36_1-p1

85. Triglycerol synthesis
   0.01 1 2 Diacylglycerol yeast specific + 0.02 Decanoyl-CoA (n-C10:0CoA) + 0.06 Dodecanoyl-CoA (n-C12:0CoA) + 0.17 Hexadecenoyl-CoA (n-C16:1CoA) + 0.09 Octadecynoyl CoA n C182CoA + 0.24 Octadecenoyl-CoA (n-C18:1CoA) + 0.27 Palmitoyl-CoA (n-C16:0CoA) + 0.05 Stearoyl-CoA (n-C18:0CoA) + 0.1 Tetradecanoyl-CoA (n-C14:0CoA) → CoA + 0.01 Triglyceride yeast specific  (cytoplasm)
   Genes: NEDG_00394-t36_1-p1

86. Long-chain acyl-CoA synthetase (18:0)
   ATP + CoA + Octadecanoate (n-C18:0) → AMP + Octadecanoyl-coa + Diphosphate  (cytoplasm)
   Genes: NEDG_00937-t36_1-p1

87. Glycerol-3-phosphate: acyl-coa acyltransferase (18:0)
   Glycerol 3-phosphate + Octadecanoyl-coa → 1-octadecanoyl-sn-glycerol 3-phosphate + CoA  (cytoplasm)
   Genes: NEDG_01681-t36_1-p1

Genes: NEDG_00629-t36_1-p1, NEDG_00937-t36_1-p1, NEDG_01681-t36_1-p1, NEDG_02190-t36_1-p1, NEDG_00394-t36_1-p1